KBase model GCF_000250675.2: Folate biosynthesis
Organism: Nocardia brasiliensis ATCC 700358
13 reactions and 9 genes.
The model file names no subsystems; reactions are grouped by the subsystem or pathway that their identifiers have in BiGG, VMH, KEGG or MetaCyc, so a group may be only a fragment of its pathway.

1. chorismate:L-glutamine aminotransferase, EC 2.6.1.85
   L-Glutamine + Chorismate <-> L-Glutamate + ADC  (cytosol)
   Genes: O3I_RS10535 or O3I_RS00115 or O3I_RS10535
   KEGG R01716

2. 7,8-dihydropteroate:L-glutamate ligase (ADP-forming), EC 6.3.2.12, 6.3.2.17
   ATP + L-Glutamate + Dihydropteroate -> ADP + Phosphate + H+ + Dihydrofolate  (cytosol)
   Genes: O3I_RS09140
   KEGG R02237

3. Tetrahydrofolate:L-glutamate gamma-ligase (ADP-forming), EC 6.3.2.17
   ATP + L-Glutamate + Tetrahydrofolate -> ADP + Phosphate + H+ + THF-L-glutamate  (cytosol)
   Genes: O3I_RS09140
   KEGG R00942

4. 4-amino-4-deoxychorismate pyruvate-lyase, EC 4.1.3.38
   ADC -> Pyruvate + H+ + ABEE  (cytosol)
   Genes: O3I_RS03315
   KEGG R05553

5. 2-amino-4-hydroxy-6-hydroxymethyl-7,8-dihydropteridine-diphosphate:4-aminobenzoate 2-amino-4-hydroxydihydropteridine-6-methenyltransferase, EC 2.5.1.15
   ABEE + 2-Amino-4-hydroxy-6-hydroxymethyl-7-8-dihydropteridinediphosphate -> PPi + H+ + Dihydropteroate  (cytosol)
   Genes: O3I_RS02270
   KEGG R03067

6. 2-amino-4-hydroxy-6-hydroxymethyl-7,8-dihydropteridine:4-aminobenzoate 2-amino-4-hydroxydihydropteridine-6-methenyltransferase, EC 2.5.1.15
   ABEE + 6-hydroxymethyl dihydropterin <-> H2O + Dihydropteroate  (cytosol)
   Genes: O3I_RS02270
   KEGG R03066

7. GTP 8,9-hydrolase, EC 3.5.4.16
   H2O + GTP -> Formamidopyrimidine nucleoside triphosphate  (cytosol)
   Genes: O3I_RS02265
   KEGG R00428

8. formamidopyrimidine nucleoside triphosphate amidohydrolase, EC 3.5.4.16
   H2O + Formamidopyrimidine nucleoside triphosphate <-> Formate + H+ + 2,5-Diaminopyrimidine nucleoside triphosphate  (cytosol)
   Genes: O3I_RS02265
   KEGG R05046

9. 2,5-Diaminopyrimidine nucleoside triphosphate mutase, EC 3.5.4.16
   2,5-Diaminopyrimidine nucleoside triphosphate <-> 2,5-Diamino-6-(5'-triphosphoryl-3',4'-trihydroxy-2'-oxopentyl)- amino-4-oxopyrimidine  (cytosol)
   Genes: O3I_RS02265
   KEGG R05048

10. 2-Amino-4-hydroxy-6-(erythro-1,2,3-trihydroxypropyl) dihydropteridine triphosphate hydrolase, EC 3.5.4.16
   2,5-Diamino-6-(5'-triphosphoryl-3',4'-trihydroxy-2'-oxopentyl)- amino-4-oxopyrimidine -> H2O + 7,8-Dihydroneopterin 3'-triphosphate  (cytosol)
   Genes: O3I_RS02265
   KEGG R04639

11. 2-Amino-4-hydroxy-6-(erythro-1,2,3-trihydroxypropyl) dihydropteridine triphosphate phosphohydrolase (alkaline optimum), EC 3.1.3.1
   3 H2O + 7,8-Dihydroneopterin 3'-triphosphate -> 3 Phosphate + 3 H+ + Dihydroneopterin  (cytosol)
   Genes: O3I_RS34290
   KEGG R04620

12. 2-amino-4-hydroxy-6-(D-erythro-1,2,3-trihydroxypropyl)-7,8-dihydropteridine glycolaldehyde-lyase, EC 4.1.2.25
   Dihydroneopterin <-> Glycolaldehyde + 6-hydroxymethyl dihydropterin  (cytosol)
   Genes: O3I_RS02275
   KEGG R03504

13. ATP:2-amino-4-hydroxy-6-hydroxymethyl-7,8-dihydropteridine 6'-pyrophosphotransferase, EC 2.7.6.3
   ATP + 6-hydroxymethyl dihydropterin <-> AMP + H+ + 2-Amino-4-hydroxy-6-hydroxymethyl-7-8-dihydropteridinediphosphate  (cytosol)
   Genes: O3I_RS02280
   KEGG R03503

Genes: O3I_RS02270, O3I_RS02275, O3I_RS02265, O3I_RS02280, O3I_RS34290, O3I_RS03315, O3I_RS10535, O3I_RS00115, O3I_RS09140